Oxford Tomato Core Model (taritkonuntakiet/dphil-fba-models): leucine degradation I
Organism: an organism or community that the file does not name
3 reactions.

1. 2KETO-4METHYL-PENTANOATE-DEHYDROG-RXN:NIL (2KETO_4METHYL_PENTANOATE_DEHYDROG_RXN_m)
   2K-4CH3-PENTANOATE + CO-A + NAD -> ISOVALERYL-COA + NADH + CARBON-DIOXIDE  (mitochondrion)

2. METHYLCROTONYL-COA-CARBOXYLASE-RXN:Methylcrotonyl-CoA carboxylase (METHYLCROTONYL_COA_CARBOXYLASE_RXN_m), EC 6.4.1.4
   0.9 ATP + 3-METHYL-CROTONYL-COA + 0.1 aATP + H2CO3 -> TRANS-3-METHYL-GLUTACONYL-COA + 0.2 aADP + Pi + 0.8 ADP + 0.6 H+  (mitochondrion)

3. METHYLGLUTACONYL-COA-HYDRATASE-RXN:Methylglutaconyl-CoA hydratase (METHYLGLUTACONYL_COA_HYDRATASE_RXN_m), EC 4.2.1.18
   TRANS-3-METHYL-GLUTACONYL-COA + H2O -> 3-HYDROXY-3-METHYL-GLUTARYL-COA  (mitochondrion)